Protein export - Xenorhabdus nematophila AN6/1
KEGG pathway xnm03060
Organism: Xenorhabdus nematophila AN6/1 (Prokaryotes > Bacteria > Enterobacteria > Xenorhabdus)
The steps and any description are KEGG's general ones. This genome's genes are matched to them by orthology.
Class: Genetic Information Processing > Folding, sorting and degradation

Genes:
- secY (XNC2_0334): preprotein translocase, membrane component, transport across inner membrane (General Secretory Pathway) [K03076]
- secE (XNC2_4222): preprotein translocase, membrane component, transport across inner membrane (General Secretory Pathway) [K03073]
- secG (XNC2_0489): preprotein translocase, membrane component, transport across inner membrane (General Secretory Pathway) [K03075]
- secD (XNC2_0749): preprotein translocase, auxillary membrane component (General Secretory Pathway) [K03072]
- secF (XNC2_0750): preprotein translocase, auxillary membrane component (General Secretory Pathway) [K03074]
- yajC (XNC2_0748): preprotein translocase, auxillary membrane component (General Secretory Pathway) [K03210]
- yidC (XNC2_4485): preprotein translocase, cooperates with SecYEG and SecDFyajC translocon, membrane component [K03217]
- secA (XNC2_1049): preprotein translocase, ATPase secretion component (General Secretory Pathway) [K03070; EC 7.4.2.8]
- secB (XNC2_0145): molecular chaperone in protein export, enhances activity of SecA (General Secretory Pathway) [K03071]
- secM (XNC2_1048): secretion monitor, regulator of secA translation (General Secretory Pathway) [K13301]
- ffh (XNC2_1243): 4.5S-RNP protein, GTP-binding export factor, part of signal recognition particle with 4.5 RNA [K03106; EC 3.6.5.4]
- XNC2_misc_RNA_13: SRP_bact [K01983]
- ftsY (XNC2_0651): cell division protein: membrane binding (N-terminal); GTPase domain (C-terminal) [K03110]
- tatA (XNC2_3737): twin-arginine translocase subunit, sec-independent protein export [K03116]
- tatB (XNC2_3736): Involved in membrane translocation of periplasmic proteins that preserves folded structures and bound ligands [K03117]
- tatC (XNC2_3735): twin-arginine translocase subunit, sec-independent protein export [K03118]
- lepB (XNC2_3148): leader peptidase (signal peptidase I), serine protease [K03100; EC 3.4.21.89]
- lspA (XNC2_3643): prolipoprotein signal peptidase (SPase II) [K03101; EC 3.4.23.36]
